One subsystem of AGORA2 Escherichia coli SCI 07, a genome-scale metabolic model of Escherichia coli SCI 07, version 2.01: 28 reactions and 28 genes.

reaction | equation | compartment | EC | gene rule | PMID
5-dehydro-D-gluconate reductase | 5-Dehydro-D-gluconate + H+ + NADPH <-> D-gluconate + NADP+ | cytosol | 1.1.1.69 | OQA_RS02210 | -
gluconokinase | ATP + D-gluconate -> 6-Phospho-D-gluconate + ADP + H+ | cytosol | 2.7.1.12 | OQA_RS02200 or OQA_RS06585 | -
6-phosphogluconate dehydratase | 6-Phospho-D-gluconate -> 2-Dehydro-3-deoxy-D-gluconate 6-phosphate + H2O | cytosol | 4.2.1.12 | 1144302.3.1776_2.peg | -
2-dehydro-3-deoxy-phosphogluconate aldolase | 2-Dehydro-3-deoxy-D-gluconate 6-phosphate -> Glyceraldehyde 3-phosphate + Pyruvate | cytosol | 4.1.2.14 | - | -
2-Deoxy-D-ribose-5-phosphate acetaldehyde-lyase | 2-deoxy-D-ribose 5-phosphate(2-) <-> Acetaldehyde + Glyceraldehyde 3-phosphate | cytosol | 4.1.2.4 | OQA_RS23115 | -
Transaldolase | Glyceraldehyde 3-phosphate + Sedoheptulose 7-phosphate <-> D-Erythrose 4-phosphate + D-Fructose 6-phosphate | cytosol | 2.2.1.2 | 1144302.3.2429_41.peg or 1144302.3.4010_41.peg or 1144302.3.45_41.peg | -
Sedoheptulose 1,7-bisphosphate D-glyceraldehyde-3-phosphate-lyase | Sedoheptulose 1,7-bisphosphate <-> Dihydroxyacetone phosphate + D-Erythrose 4-phosphate | cytosol | 4.1.2.13 | OQA_RS09245 or OQA_RS13205 | -
Transketolase | D-Erythrose 4-phosphate + D-xylulose 5-phosphate(2-) <-> D-Fructose 6-phosphate + Glyceraldehyde 3-phosphate | cytosol | 2.2.1.1 | 1144302.3.2430_42.peg or 1144302.3.2922_42.peg or 1144302.3.3876_42.peg | -
Transketolase | alpha-D-Ribose 5-phosphate + D-xylulose 5-phosphate(2-) <-> Glyceraldehyde 3-phosphate + Sedoheptulose 7-phosphate | cytosol | 2.2.1.1 | 1144302.3.2430_42.peg or 1144302.3.2922_42.peg or 1144302.3.3876_42.peg | -
ATPSedoheptulose 7-phosphate 1-phosphotransferase | ATP + Sedoheptulose 7-phosphate -> ADP + H+ + Sedoheptulose 1,7-bisphosphate | cytosol | 2.7.1.11 | OQA_RS04070 | -
Phosphogluconate Dehydrogenase | 6-Phospho-D-gluconate + NADP+ -> CO2 + NADPH + D-ribulose 5-phosphate(2-) | cytosol | 1.1.1.351, 1.1.1.44 | 1144302.3.2019_18.peg | -
Ribulose 5-Phosphate 3-Epimerase | D-ribulose 5-phosphate(2-) <-> D-xylulose 5-phosphate(2-) | cytosol | 5.1.3.1 | OQA_RS13765 or OQA_RS06860 | -
Ribose-5-Phosphate Isomerase | alpha-D-Ribose 5-phosphate <-> D-ribulose 5-phosphate(2-) | cytosol | 5.3.1.6 | 1144302.3.1966_40.peg or 1144302.3.2899_39.peg | -
Deoxyribokinase | ATP + 2-deoxy-D-ribose -> 2-deoxy-D-ribose 5-phosphate(2-) + ADP + H+ | cytosol | 2.7.1.15 | OQA_RS04940 | -
2-Deoxy-D-Ribose 1-Phosphate 1, 5-Phosphomutase Ec:5.4.2.7 | 2-Deoxy-D-ribose 1-phosphate <-> 2-deoxy-D-ribose 5-phosphate(2-) | cytosol | 5.4.2.7 | OQA_RS23105 | -
glucose 6-phosphate dehydrogenase | D-Glucose 6-phosphate + NADP+ -> 6-phospho-D-glucono-1,5-lactone + H+ + NADPH | cytosol | - | OQA_RS14650 | -
6-Phosphogluconolactonase | 6-phospho-D-glucono-1,5-lactone + H2O -> 6-Phospho-D-gluconate + H+ | cytosol | 3.1.1.31 | 1144302.3.738_32.peg | -
Glucose dehydrogenase (ubiquinone-8 as acceptor), periplasmatic | D-glucose [periplasm] + H2O [periplasm] + Ubiquinone-8 [cytosol] -> D-gluconate [periplasm] + H+ [periplasm] + Ubiquinol-8 [cytosol] | several | - | - | -
beta-D-Glucose:quinone 1-oxoreductase (menaquinone) | beta D-glucose + Menaquinone 8 <-> Gluconolactone + Menaquinol 8 | cytosol | - | 1144302.3.166_17.peg | -
beta-D-Glucose:quinone 1-oxoreductase (ubiquinone), irreversible | beta D-glucose + Ubiquinone-8 -> Gluconolactone + Ubiquinol-8 | cytosol | - | 1144302.3.166_17.peg | -
L-idonate 5-dehydrogenase | 5-Dehydro-D-gluconate + H+ + NADH <-> L-Idonate + NAD+ | cytosol | 1.1.1.264 | OQA_RS02205 | -
L-indonate 5-dehydrogenase (NADP) | 5-Dehydro-D-gluconate + H+ + NADPH -> L-Idonate + NADP+ | cytosol | 1.1.1.264 | OQA_RS02205 | -
Phosphopentomutase | alpha-D-Ribose 1-phosphate <-> alpha-D-Ribose 5-phosphate | cytosol | 5.4.2.-, 5.4.2.2, 5.4.2.7 | OQA_RS23105 | -
Phosphoribosylpyrophosphate Synthetase | ATP + alpha-D-Ribose 5-phosphate <-> AMP + H+ + 5-Phospho-alpha-D-ribose 1-diphosphate | cytosol | 2.7.6.1 | OQA_RS17355 | -
Ribokinase | ATP + D-ribose -> ADP + H+ + alpha-D-Ribose 5-phosphate | cytosol | 2.7.1.15 | OQA_RS04940 | -
D-Ribulokinase | ATP + D-ribulose -> ADP + H+ + D-ribulose 5-phosphate(2-) | cytosol | 2.7.1.47 | OQA_RS22700 | -
L-ribulokinase (L-ribulose) | ATP + L-Ribulose -> ADP + H+ + L-Ribulose 5-phosphate | cytosol | 2.7.1.16 | OQA_RS22700 | -
Xylulokinase | ATP + D-xylulose -> ADP + H+ + D-xylulose 5-phosphate(2-) | cytosol | 2.7.1.17 | OQA_RS05900 | -

Subsystem: Pentose phosphate pathway